# Nitrogen metabolism - Helicobacter pylori PeCan18
KEGG pathway hca00910
Organism: Helicobacter pylori PeCan18 (Prokaryotes > Bacteria > Campylobacterota > Helicobacter)
Genes are placed on KEGG's reference pathway by orthology. The organism may not use every step.
Class: Metabolism > Energy metabolism

The biological process of the nitrogen cycle is a complex interplay among different microorganisms catalyzing different reactions, where nitrogen is found in various oxidation states ranging from +5 in nitrate to -3 in ammonia. The core nitrogen cycle involves four reduction pathways and two oxidation pathways. Nitrogen fixation is the process of reducing atmospheric molecular nitrogen to ammonia, a biologically useful reduced form incorporated into amino acids and other vital compounds. The ability of fixing atmospheric nitrogen by the nitrogenase enzyme complex is present in restricted prokaryotes (diazotrophs). The other reduction pathways are assimilatory nitrate reduction and dissimilatory nitrate reduction both for conversion to ammonia, and denitrification. Denitrification is a respiration in which nitrate or nitrite is reduced as a terminal electron acceptor under low oxygen or anoxic conditions, producing gaseous nitrogen compounds (N2, NO and N2O) to the atmosphere. The two oxidation pathways are nitrification and anaerobic ammonium oxidation (anammox). Nitrification is the oxidation of ammonia (NH3) with oxygen into nitrite followed by the oxidation of nitrite into nitrate. The first step is performed by ammonia-oxidizing microorganisms (e.g., Nitrosomonas and Nitrosococcus) and the second step by nitrite-oxidizing microorganisms (e.g., Nitrobacter). Anammox is a biochemical process of oxidizing ammonium (NH4+) into dinitrogen gas (N2) using nitrite as an electron acceptor. It occurs in the anammoxosome, a membrane bound compartment inside the cytoplasm, of anammox bacteria (e.g., Planctomycetes).

Reactions:
- Ammonia => L-Glutamine. ATP + L-Glutamate + Ammonia <=> ADP + Orthophosphate + L-Glutamine (R00253, EC 6.3.1.2). Catalysed by glutamine synthetase: HPPC18_02440.
- L-Glutamate <=> Ammonia. L-Glutamate + NADP+ + H2O <=> 2-Oxoglutarate + Ammonia + NADPH + H+ (R00248, EC 1.4.1.4). Catalysed by glutamate dehydrogenase (NADP+): HPPC18_05310.
- CO2 => HCO3-. HCO3- + H+ <=> CO2 + H2O (R10092, EC 4.2.1.1). Catalysed by carbonic anhydrase: HPPC18_00020; carbonic anhydrase: HPPC18_05905.
- 2-Nitropropane => Nitrite. Ethylnitronate + Oxygen + Reduced FMN <=> Acetaldehyde + Nitrite + FMN + H2O (R00025, EC 1.13.12.16). Catalysed by nitronate monooxygenase: HPPC18_03825.
- Formamide => Ammonia + Formate. Formamide + H2O <=> Formate + Ammonia (R00524, EC 3.5.1.49). Catalysed by formamidase: amiF (HPPC18_06165).
